Biotin metabolism in Staphylococcus sciuri subsp sciuri Z8
Subsystem of AGORA2 Staphylococcus sciuri subsp sciuri Z8, a genome-scale metabolic model of Staphylococcus sciuri subsp sciuri Z8, version 2.01. It holds 4 reactions and 7 genes.

1. biotin-[acetyl-CoA-carboxylase] ligase, irreversible, EC 6.2.1.11, 6.3.4.9, 6.3.4.10, 6.3.4.11, 6.3.4.15
   Biotinyl-5-AMP + Diphosphate → ATP + Biotin + H+  (cytosol)
   Genes: g.244081.CDS.1885
   MetaNetX MNXR934

2. biotin-carboxyl-carrier-protein:carbon-dioxide ligase (ADP-forming)
   Holocarboxylase (biotin covalent bound to Lys residue of apoC) + ATP + Bicarbonate → ADP + Carboxybiotin-carboxyl-carrier protein + H+ + phosphate  (cytosol)
   Genes: g.244081.CDS.1885 and (g.244081.CDS.113 or g.244081.CDS.516) and g.244081.CDS.1885 and (g.244081.CDS.7 or g.244081.CDS.320)

3. Biotinidase (Biotin), EC 3.5.1.12
   Biocytin + H2O → Biotin + L-lysine  (cytosol)
   Genes: g.244081.CDS.2565
   MetaNetX MNXR96331

4. Biotin synthase, EC 2.8.1.6
   S-Adenosyl-L-methionine + Dethiobiotin + Sulfur → Biotin + 5-Deoxyadenosine + H+ + L-methionine  (cytosol)
   Genes: g.244081.CDS.2537
   MetaNetX MNXR81823

Genes: g.244081.CDS.1885, g.244081.CDS.113, g.244081.CDS.516, g.244081.CDS.7, g.244081.CDS.320, g.244081.CDS.2565, g.244081.CDS.2537